Pathway: Vitamin B6 metabolism - Listeria monocytogenes 6179 (serotype 1/2a)
KEGG pathway lmoq00750
Organism: Listeria monocytogenes 6179 (serotype 1/2a) (Prokaryotes > Bacteria > Bacilli > Listeria)
Projected from a reference pathway through KEGG orthologs, so not all of it need apply to this organism.
Class: Metabolism > Metabolism of cofactors and vitamins

Reactions
* 2-Oxo-3-hydroxy-4-phosphobutanoate <=> O-Phospho-4-hydroxy-L-threonine. O-Phospho-4-hydroxy-L-threonine + 2-Oxoglutarate <=> 2-Oxo-3-hydroxy-4-phosphobutanoate + L-Glutamate (R05085, EC 2.6.1.52). Catalysed by phosphoserine aminotransferase: serC (LM6179_00245).
* D-Ribose 5-phosphate + D-Glyceraldehyde 3-phosphate + L-Glutamine => Pyridoxal phosphate. D-Ribose 5-phosphate + D-Glyceraldehyde 3-phosphate + L-Glutamine <=> Pyridoxal phosphate + L-Glutamate + 3 H2O + Orthophosphate (R10089, EC 4.3.3.6). Catalysed by pyridoxal 5'-phosphate synthase pdxS subunit: pdxS (LM6179_02872); pyridoxal 5'-phosphate synthase pdxT subunit: pdxT (LM6179_02873).
* O-Phospho-4-hydroxy-L-threonine => 4-Hydroxy-L-threonine. O-Phospho-4-hydroxy-L-threonine + H2O <=> 4-Hydroxy-L-threonine + Orthophosphate (R05086, EC 4.2.3.1). Catalysed by threonine synthase: thrC (LM6179_01656).
* Pyridoxal => Pyridoxal phosphate. ATP + Pyridoxal <=> ADP + Pyridoxal phosphate (R00174, EC 2.7.1.35). Catalysed by pyridoxine kinase: pdxK (LM6179_00973).
* Pyridoxine => Pyridoxine phosphate. ATP + Pyridoxine <=> ADP + Pyridoxine phosphate (R01909, EC 2.7.1.35). Catalysed by pyridoxine kinase: pdxK.
* Pyridoxamine => Pyridoxamine phosphate. ATP + Pyridoxamine <=> ADP + Pyridoxamine phosphate (R02493, EC 2.7.1.35). Catalysed by pyridoxine kinase: pdxK.

Modules complete in this genome
* Pyridoxal phosphate biosynthesis, R5P + glyceraldehyde-3P + glutamine => pyridoxal-P (M00916)
